One subsystem of EMBL GEMs Streptomyces albus DSM 41398, a genome-scale metabolic model of Streptomyces albus DSM 41398: 4 reactions.
The model file names no subsystems; reactions are grouped by the subsystem or pathway that their identifiers have in BiGG, VMH, KEGG or MetaCyc, so a group may be only a fragment of its pathway.

- Undecaprenyl phosphate + UDPgalactose -> UMP + Undecaprenyl-diphosphate-galactose in the cytosol. Galactosyltransferase LPS O antigen biosynthesis, no gene assigned.
- DTDP-L-rhamnose + Undecaprenyl-diphosphate-galactose -> DTDP + H+ + Undecaprenyl-diphosphate-galactose-rhamnose in the cytosol. Rhamnosyl transferase LPS O antigen biosynthesis, no gene assigned.
- GDP-D-mannose + Undecaprenyl-diphosphate-galactose-rhamnose -> GDP + H+ + Undecaprenyl-diphosphate-galactose-rhamnose-mannose in the cytosol. Mannosyl transferase LPS O antigen biosynthesis, no gene assigned.
- Undecaprenyl-diphosphate-galactose-rhamnose-mannose + CDP-abequose -> CDP + H+ + Undecaprenyl diphosphate galactose-rhamnose-mannose-abequose in the cytosol. Abequosyl transferase LPS O antigen biosynthesis, no gene assigned.

Subsystem: Lipopolysaccharide Biosynthesis / Recycling